One subsystem of S1SBMLmodel (Benjamin-Reyes-S/MitoCore-curation-workflow), a genome-scale metabolic model of Homo sapiens: 3 reactions and 2 genes.

1. r0399 Tetrahydrobiopterin + L-Phenylalanine + Oxygen --> Dihydrobiopterin + L-Tyrosine + H2O, EC 1.14.16.1
   Oxygen [cytosol] + Tetrahydrobiopterin [cytosol] + L-Phenylalanine [cytosol] + 0.00363332 prot_pool pseudometabolite for unmeasured proteins [autoPACMEN] -> H2O [cytosol] + Dihydrobiopterin [cytosol] + L-Tyrosine [cytosol]
   Genes: PAH

2. DHPR Dihydrobiopterin + NADH + H+ --> Tetrahydrobiopterin + NAD+, EC 1.5.1.34
   H [cytosol] + NADH [cytosol] + Dihydrobiopterin [cytosol] + 7.35835e-06 Pseudo-metabolite of protein ENSG00000151552 [sMOMENT] + 0.000189772 prot_pool pseudometabolite for unmeasured proteins [autoPACMEN] -> NAD [cytosol] + Tetrahydrobiopterin [cytosol]
   Genes: QDPR

3. DHPR Dihydrobiopterin + NADH + H+ --> Tetrahydrobiopterin + NAD+, EC 1.5.1.34
   NAD [cytosol] + Tetrahydrobiopterin [cytosol] + 7.35835e-06 Pseudo-metabolite of protein ENSG00000151552 [sMOMENT] + 0.000189772 prot_pool pseudometabolite for unmeasured proteins [autoPACMEN] -> H [cytosol] + NADH [cytosol] + Dihydrobiopterin [cytosol]
   Genes: QDPR

Subsystem: Phenylalanine degradation